One subsystem of blankName (saracardoso/Metabolic_Models), a genome-scale metabolic model of Homo sapiens: 230 reactions and 97 genes (part 1 of 2).

reaction | equation | compartment | EC | gene rule | PMID
MAR01581 | cholesterol + H+ + NADPH + O2 => 7alpha-hydroxycholesterol + H2O + NADP+ | endoplasmic reticulum | 1.14.13.17 | CYP7A1 | 1591235, 2106520, 7288293 Closed in the default model.
MAR01584 | 7alpha-hydroxycholesterol + NAD+ => 7alpha-hydroxycholest-4-en-3-one + H+ + NADH | endoplasmic reticulum | 1.1.1.181 | HSD3B7 | - Closed in the default model.
MAR01589 | 7alpha-hydroxycholest-4-en-3-one + H+ + NADPH + O2 => 7alpha,12alpha-dihydroxycholest-4-en-3-one + H2O + NADP+ | endoplasmic reticulum | 1.14.13.95 | CYP8B1 | 1591235, 6806291 Closed in the default model.
MAR01590 | 7alpha-hydroxycholest-4-en-3-one + H+ + NADH + O2 => 7alpha,12alpha-dihydroxycholest-4-en-3-one + H2O + NAD+ | endoplasmic reticulum | 1.14.13.95 | CYP8B1 | - Closed in the default model.
MAR01585 | 7alpha-hydroxycholesterol + NADP+ => 7alpha-hydroxycholest-4-en-3-one + H+ + NADPH | endoplasmic reticulum | 1.1.1.181 | HSD3B7 | 12679481 Closed in the default model.
MAR01595 | 7alpha,12alpha-dihydroxycholest-4-en-3-one + H+ + NADPH => 7alpha,12alpha-dihydroxy-5beta-cholestan-3-one + NADP+ | cytosol | 1.3.1.3, 1.3.99.6 | AKR1D1 | 7508385 Closed in the default model.
MAR01598 | 7alpha,12alpha-dihydroxy-5beta-cholestan-3-one + H+ + NADH => 5beta-cholestan-3alpha,7alpha,12alpha-triol + NAD+ | cytosol | 1.1.1.50 | AKR1C4 | 1591235, 3459552 Closed in the default model.
MAR01604 | 5beta-cholestan-3alpha,7alpha,12alpha-triol + H+ + NADPH + O2 => 5beta-cholestane-3alpha,7alpha,12alpha,26-tetrol + H2O + NADP+ | cytosol | 1.14.13.15 | CYP27A1 | 1591235, 271969, 4026854, 7077149 Closed in the default model.
MAR01608 | 5beta-cholestane-3alpha,7alpha,12alpha,26-tetrol + NAD+ => 3alpha,7alpha,12alpha-trihydroxy-5beta-cholestan-26-al + H+ + NADH | cytosol | 1.14.13.15 | CYP27A1 | 1591235, 6338006 Closed in the default model.
MAR01611 | 3alpha,7alpha,12alpha-trihydroxy-5beta-cholestan-26-al + H2O + NAD+ => 3alpha,7alpha,12alpha-trihydroxy-5beta-cholestanate + 2 H+ + NADH | cytosol | 1.14.13.15 | CYP27A1 | 1591235, 5723340, 5914340 Closed in the default model.
MAR01627 | 3alpha,7alpha,12alpha-trihydroxy-5beta-cholestanate + ATP + CoA => 25(R)THCA-CoA + AMP + PPi | cytosol | 6.2.1.7 | SLC27A5 or SLC27A2 | 10479480, 10749848, 11980911
Aldehyde Dehydrogenase (NAD+) | 3alpha,7alpha,12alpha-trihydroxy-5beta-cholestanate + 2 H+ + NADH => H2O + NAD+ + 3alpha,7alpha,12alpha-trihydroxy-5beta-cholestan-27-al | cytosol | 1.2.1.3 | ALDH3A1 or ALDH9A1 | 1591235 Closed in the default model.
RE2626C | H2O + NADP+ + 3alpha,7alpha,12alpha-trihydroxy-5beta-cholestan-27-al => 3alpha,7alpha,12alpha-trihydroxy-5beta-cholestanate + 2 H+ + NADPH | cytosol | - | - | 9210654, 9660774 Closed in the default model.
MAR01803 | 3alpha,7alpha,12alpha-trihydroxy-5beta-cholestan-26-al + H+ + NADH => 5beta-cholestane-3alpha,7alpha,12alpha,27-tetraol + NAD+ | cytosol | 1.14.13.15 | CYP27A1 | 9660774 Closed in the default model.
MAR01804 | 5beta-cholestane-3alpha,7alpha,12alpha,27-tetraol + H+ + NADPH + O2 => 5beta-cholestane-3alpha,7alpha,12alpha,27,27-pentaol + H2O + NADP+ | cytosol | 1.14.13.- | CYP2E1 or CYP27A1 | 9210654, 9660774 Closed in the default model.
RE3252C | 5beta-cholestane-3alpha,7alpha,12alpha,27,27-pentaol => H2O + 3alpha,7alpha,12alpha-trihydroxy-5beta-cholestan-27-al | cytosol | - | - | 9210654, 9660774 Closed in the default model.
RE3251C | 5beta-cholestane-3alpha,7alpha,12alpha,26-tetrol + H+ + NADPH + O2 => 5beta-cholestane-3alpha,7alpha,12alpha,27,27-pentaol + H2O + NADP+ | cytosol | - | - | 9210654, 9660774 Closed in the default model.
MAR01599 | 7alpha,12alpha-dihydroxy-5beta-cholestan-3-one + H+ + NADPH => 5beta-cholestan-3alpha,7alpha,12alpha-triol + NADP+ | cytosol | 1.1.1.50, 1.1.1.213 | AKR1C2 or AKR1C1 or AKR1C3 or AKR1C4 | 1591235, 3459552 Closed in the default model.
MAR01605 | 5beta-cholestan-3alpha,7alpha,12alpha-triol + H+ + NADPH + O2 => 5beta-cholestane-3alpha,7alpha,12alpha,26-tetrol + H2O + NADP+ | mitochondria | 1.14.13.15 | CYP27A1 | 1708392, 2019602, 9660774 Closed in the default model.
MAR01609 | 5beta-cholestane-3alpha,7alpha,12alpha,26-tetrol + NAD+ => 3alpha,7alpha,12alpha-trihydroxy-5beta-cholestan-26-al + H+ + NADH | mitochondria | 1.14.13.15 | CYP27A1 | - Closed in the default model.
MAR01613 | 3alpha,7alpha,12alpha-trihydroxy-5beta-cholestan-26-al + NADH + O2 => 3alpha,7alpha,12alpha-trihydroxy-5beta-cholestanate + H2O + NAD+ | mitochondria | 1.14.13.15 | CYP27A1 | - Closed in the default model.
RE2626M | 3alpha,7alpha,12alpha-trihydroxy-5beta-cholestan-27-al + H2O + NADP+ <=> 3alpha,7alpha,12alpha-trihydroxy-5beta-cholestanate + 2 H+ + NADPH | mitochondria | - | CYP27A1 | 9210654, 9660774
Aldehyde Dehydrogenase (NAD+) | 3alpha,7alpha,12alpha-trihydroxy-5beta-cholestanate + 2 H+ + NADH => 3alpha,7alpha,12alpha-trihydroxy-5beta-cholestan-27-al + H2O + NAD+ | mitochondria | 1.2.1.3 | ALDH2 or ALDH1B1 or ALDH7A1 | 1591235 Closed in the default model.
MAR01806 | 3alpha,7alpha,12alpha-trihydroxy-5beta-cholestan-27-al + H+ + NADH <=> 5beta-cholestane-3alpha,7alpha,12alpha,27-tetraol + NAD+ | mitochondria | 1.14.13.15 | CYP27A1 | 9660774
MAR01802 | 5beta-cholestan-3alpha,7alpha,12alpha-triol + H+ + NADPH + O2 <=> 5beta-cholestane-3alpha,7alpha,12alpha,27-tetraol + H2O + NADP+ | mitochondria | 1.14.13.- | CYP2E1 or CYP27A1 | 9660774, 9660774, 9210654
MAR01805 | 5beta-cholestane-3alpha,7alpha,12alpha,27-tetraol + H+ + NADPH + O2 => 5beta-cholestane-3alpha,7alpha,12alpha,27,27-pentaol + H2O + NADP+ | mitochondria | 1.14.13.- | CYP2E1 or CYP27A1 | 9210654, 9660774 Closed in the default model.
MAR01807 | 3alpha,7alpha,12alpha-trihydroxy-5beta-cholestan-27-al + H2O => 5beta-cholestane-3alpha,7alpha,12alpha,27,27-pentaol | mitochondria | 1.14.13.15 | CYP27A1 | 9210654, 9660774 Closed in the default model.
MAR01614 | 3alpha,7alpha,12alpha-trihydroxy-5beta-cholestan-26-al + NADPH + O2 => 3alpha,7alpha,12alpha-trihydroxy-5beta-cholestanate + H2O + NADP+ | mitochondria | 1.14.13.15 | CYP27A1 | 1708392, 9660774 Closed in the default model.
MAR01610 | 5beta-cholestane-3alpha,7alpha,12alpha,26-tetrol + NADP+ => 3alpha,7alpha,12alpha-trihydroxy-5beta-cholestan-26-al + H+ + NADPH | mitochondria | 1.14.13.15 | CYP27A1 | 1708392, 9660774 Closed in the default model.
RE2625M | 5beta-cholestane-3alpha,7alpha,12alpha,26-tetrol + NAD+ => 3alpha,7alpha,12alpha-trihydroxy-5beta-cholestan-27-al + H+ + NADH | mitochondria | 1.14.13.67 | CYP27A1 | 9660774 Closed in the default model.
RE3251M | 5beta-cholestane-3alpha,7alpha,12alpha,26-tetrol + H+ + NADPH + O2 => 5beta-cholestane-3alpha,7alpha,12alpha,27,27-pentaol + H2O + NADP+ | mitochondria | - | CYP27A1 | 9210654, 9660774 Closed in the default model.
MAR01624 | 3alpha,7alpha,12alpha-trihydroxy-5beta-cholestanate + ATP + CoA => 25(R)THCA-CoA + AMP + PPi | endoplasmic reticulum | 6.2.1.7 | SLC27A5 or SLC27A2 | 10198260, 3183523, 8301225 Closed in the default model.
MAR01625 | 3alpha,7alpha,12alpha-trihydroxy-5beta-cholestanate + ATP + CoA => 25(R)THCA-CoA + AMP + PPi | peroxisome | 6.2.1.7 | SLC27A5 or SLC27A2 | - Closed in the default model.
MAR01632 | 25(R)THCA-CoA => 25(S)THCA-CoA | peroxisome | 5.1.99.4 | AMACR | 11864182, 11060344, 10709654, 11060344, 11060344
MAR01638 | 25(S)THCA-CoA + FADH2 + O2 => 3alpha,7alpha,12alpha-trihydroxy-5beta-cholest-24-enoyl-CoA + FAD + 2 H2O | peroxisome | 1.3.3.6, 1.17.99.- | ACOX3 or ACOX1 | -
MAR01642 | 3alpha,7alpha,12alpha-trihydroxy-5beta-cholest-24-enoyl-CoA + H2O => (24R,25R)3alpha,7alpha,12alpha,24-tetrahydroxy-5beta-cholestanoyl-CoA | peroxisome | 4.2.1.107 | ACAA1 and EHHADH and HSD17B4 | 8902629
MAR01646 | (24R,25R)3alpha,7alpha,12alpha,24-tetrahydroxy-5beta-cholestanoyl-CoA + NAD+ => 3alpha,7alpha,12alpha-trihydroxy-5beta-24-oxocholestanoyl-CoA + H+ + NADH | peroxisome | 1.1.1.35, 1.1.1.211 | ACAA1 and EHHADH and HSD17B4 | 11330072
MAR01652 | 3alpha,7alpha,12alpha-trihydroxy-5beta-24-oxocholestanoyl-CoA + CoA => choloyl-CoA + propanoyl-CoA | peroxisome | 2.3.1.176, 2.3.1.16 | ACAA1 or SCP2 or MYO5B | 1121274, 11356164, 6378901
MAR01663 | choloyl-CoA + H2O => cholate + CoA + H+ | peroxisome | 3.1.2.27 | ACOT8 | 11454857, 10944470, 10817395, 11673457
MAR01667 | choloyl-CoA + taurine => CoA + taurocholate | peroxisome | 2.3.1.65 | BAAT | 10884298, 12239217, 12543708, 15026425, 3741411, 6884990
Bile Acid Coenzyme A: Amino Acid N-Acyltransferase | choloyl-CoA + glycine => CoA + glycocholate | peroxisome | 2.3.1.65 | BAAT | - Closed in the default model.
Hydroxysteroid (17-Beta) Dehydrogenase 4 | 3alpha,7alpha,12alpha-trihydroxy-5beta-cholest-24-enoyl-CoA + H+ + NADPH + O2 => 3alpha,7alpha,12alpha-trihydroxy-5beta-24-oxocholestanoyl-CoA + H2O + NADP+ | peroxisome | 3.10.1.1 | HSD17B4 | - Closed in the default model.
MAR01639 | 25(S)THCA-CoA + O2 => 3alpha,7alpha,12alpha-trihydroxy-5beta-cholest-24-enoyl-CoA + H2O2 | peroxisome | 1.3.3.6, 1.17.99.- | ACOX3 or ACOX1 | 11356170, 8943006 Closed in the default model.
MAR01635 | 25(R)THCA-CoA => 25(S)THCA-CoA | mitochondria | 5.1.99.4 | AMACR | 11864182, 11060344, 10709654, 11060344, 11060344
MAR01637 | 25(S)THCA-CoA + O2 => 3alpha,7alpha,12alpha-trihydroxy-5beta-cholest-24-enoyl-CoA + H2O2 | mitochondria | 1.3.3.6, 1.17.99.- | ACOX3 or ACOX1 | 10709654
MAR01653 | 3alpha,7alpha,12alpha-trihydroxy-5beta-24-oxocholestanoyl-CoA + CoA => choloyl-CoA + propanoyl-CoA | mitochondria | 2.3.1.176, 2.3.1.16 | ACAA1 or SCP2 or MYO5B | 1121274, 11356164, 6378901
MAR01662 | choloyl-CoA + H2O => cholate + CoA + H+ | mitochondria | 3.1.2.27 | ACOT8 | 11454857, 10944470, 10817395, 11673457
MAR03799 | H2O + propanoyl-CoA => CoA + H+ + propanoate | mitochondria | 3.1.2.2 | ACOT7 or ACOT2 or BAAT or ACOT4 or ACOT1 or ACOT6 | 11013297, 11013297 Closed in the default model.
MAR01659 | ATP [cytosol] + choloyl-CoA [cytosol] + H2O [cytosol] => ADP [cytosol] + choloyl-CoA [peroxisome] + H+ [cytosol] + Pi [cytosol] | several | - | IDH3G or PDZD4 or ABCD1 or SLC6A8 or PNCK or DUSP9 or SSR4 or SRPK3 or BCAP31 or PLXNB3 or L1CAM | 18619829 Closed in the default model.
MAR01660 | choloyl-CoA + H2O => cholate + CoA + H+ | cytosol | 3.1.2.27 | ACOT8 | 10884298
MAR01830 | cholate + H2O + NADP+ => 3alpha,12alpha-dihydroxy-5beta-cholanate + H+ + NADPH + O2 | cytosol | 1.14.13.17 | CYP7A1 | 12393855, 11344576 Closed in the default model.
MAR01832 | 3alpha,12alpha-dihydroxy-5beta-cholanate + ATP + CoA <=> AMP + deoxycholoyl-CoA + PPi | cytosol | 6.2.1.7 | SLC27A5 or SLC27A2 | 6639941
MAR01835 | CoA + H+ + taurodeoxycholate <=> deoxycholoyl-CoA + taurine | cytosol | 2.3.1.65 | BAAT | 11980911, 11980911, 10884298
MAR10069 | deoxycholoyl-CoA + glycine => CoA + glycodeoxycholate | cytosol | - | - | - Closed in the default model.
Glycodeoxycholic acid sulfotransferase | glycodeoxycholate + PAPS => H+ + PAP + Glycodeoxycholic acid 3-sulfate | cytosol | 2.8.2.14 | SULT2A1 | 16949895, 19131563, 25210150 Closed in the default model.
MAR01843 | PAPS + taurolithocholate <=> H+ + PAP + sulfotaurolithocholate | cytosol | 2.8.2.14 | SULT2A1 | -
MAR01668 | choloyl-CoA + taurine => CoA + taurocholate | cytosol | 2.3.1.65 | BAAT | 10884298, 12239217, 12543708, 15026425, 3741411, 6884990 Closed in the default model.
Taurocholic acid sulfotransferase | PAPS + taurocholate => H+ + PAP + Taurocholic acid 3-sulfate | cytosol | 2.8.2.14 | SULT2A1 | 16949895, 19131563, 25210150 Closed in the default model.
MAR01723 | chenodeoxycholoyl-CoA + taurine => CoA + taurochenodeoxycholate | cytosol | 2.3.1.65 | BAAT | 12810727, 6884990 Closed in the default model.
Taurochenodeoxycholic acid 6alpha-hydroxylase | NADPH + O2 + taurochenodeoxycholate => H2O + NADP+ + Taurohyocholic acid; N-(3alpha,6alpha,7alpha-Trihydroxy-5beta-cholan-24-oyl)taurine | cytosol | 1.14.13.97 | CYP3A4 | 10216279, 17263554 Closed in the default model.
Taurochenodeoxycholic acid sulfotransferase | PAPS + taurochenodeoxycholate => H+ + PAP + Taurochenodeoxycholic acid 3-sulfate | cytosol | 2.8.2.14 | SULT2A1 | 16949895, 19131563, 25210150 Closed in the default model.
MAR01841 | AMP + H+ + PPi + taurolithocholate <=> ATP + lithocholate + taurine | cytosol | 6.2.1.-, 2.3.1.65 | BAAT | 11980911, 11980911
MAR01838 | 2 H+ + lithocholate + NADPH + O2 => H2O + hyodeoxycholate + NADP+ | cytosol | 1.14.13.97 | CYP3A4 | - Closed in the default model.
UDP-Glucuronosyltransferase (UGT) cytosolic (hyodeoxycholic acid) | hyodeoxycholate + UDP-glucuronate => H+ + UDP + Hyodeoxycholic acid-24glucuronide, HDCA-24G | cytosol | 2.4.1.17 | UGT2A3 or UGT2A1 or UGT1A3 | 10529008, 8244999, 21995321, 23756265 Closed in the default model.
UDP-Glucuronosyltransferase (UGT) cytosolic (hyodeoxycholic acid) | hyodeoxycholate + UDP-glucuronate => H+ + UDP + Hyodeoxycholic acid-6glucuronide, HDCA-6G | cytosol | 2.4.1.17 | UGT2A3 or UGT2B4 or UGT2B7 or UGT2A1 | 10529008, 8244999, 23756265 Closed in the default model.
MAR10121 | ATP + CoA + hyodeoxycholate => AMP + H+ + PPi + hyodeoxycholoyl-CoA | cytosol | 6.2.1.7 | - | - Closed in the default model.
MAR10122 | H2O + hyodeoxycholoyl-CoA => CoA + hyodeoxycholate | cytosol | - | - | - Closed in the default model.
MAR10123 | taurine + hyodeoxycholoyl-CoA => CoA + H+ + tauro-hyodeoxycholic acid | cytosol | - | - | - Closed in the default model.
MAR10124 | glycine + hyodeoxycholoyl-CoA => CoA + H+ + glycohyodeoxycholic acid | cytosol | - | - | - Closed in the default model.
MAR01839 | H+ + lithocholate + NADPH + O2 => 3alpha,12alpha-dihydroxy-5beta-cholanate + H2O + NADP+ | cytosol | 1.14.13.95 | CYP8B1 | 11980911
MAR01834 | 3alpha,12alpha-dihydroxy-5beta-cholanate + glycine + H+ => glycodeoxycholate + H2O | cytosol | 3.5.1.24 | - | - Closed in the default model.
3-dehydro-deoxycholic acid formation | 3alpha,12alpha-dihydroxy-5beta-cholanate + H+ + NADPH + O2 => 2 H2O + NADP+ + 3-dehydro-Deoxycholate | cytosol | 1.14.13.97 | CYP3A4 | 15708356, 17263554 Closed in the default model.
UDP-Glucuronosyltransferase (UGT) cytosolic (deoxycholic acid) | 3alpha,12alpha-dihydroxy-5beta-cholanate + UDP-glucuronate => UDP + Deoxycholic acid-24glucuronide, CDA-24G | cytosol | 2.4.1.17 | UGT2B7 or UGT2A1 | 23756265, 21995321 Closed in the default model.
UDP-Glucuronosyltransferase (UGT) cytosolic (deoxycholic acid) | 3alpha,12alpha-dihydroxy-5beta-cholanate + UDP-glucuronate => UDP + Deoxycholic acid-3glucuronide, CDA-3G | cytosol | 2.4.1.17 | UGT2B7 or UGT2A1 | 23756265, 21995321 Closed in the default model.
Deoxycholic acid sulfotransferase | 3alpha,12alpha-dihydroxy-5beta-cholanate + PAPS => H+ + PAP + Deoxycholic acid 3-sulfate | cytosol | 2.8.2.14 | SULT2A1 | 16949895, 19131563, 25210150 Closed in the default model.
MAR01844 | AMP + glycolithocholate + H+ + PPi <=> ATP + glycine + lithocholate | cytosol | 6.2.1.-, 2.3.1.65 | BAAT | 11980911, 11980911
MAR01670 | choloyl-CoA + glycine => CoA + glycocholate | cytosol | 2.3.1.65 | BAAT | 10884298, 12239217, 12543708, 15026425, 3741411, 6884990
Glycocholic acid sulfotransferase | glycocholate + PAPS => H+ + PAP + Glycocholic acid 3-sulfate | cytosol | 2.8.2.14 | SULT2A1 | 16949895, 19131563, 25210150 Closed in the default model.
MAR01722 | chenodeoxycholoyl-CoA + glycine => CoA + glycochenodeoxycholate | cytosol | 2.3.1.65 | BAAT | 12810727, 6884990 Closed in the default model.
Glycochenodeoxycholic acid sulfotransferase | glycochenodeoxycholate + PAPS => H+ + PAP + Glycochenodeoxycholic acid 3-sulfate | cytosol | 2.8.2.14 | SULT2A1 | 16949895, 19131563, 25210150 Closed in the default model.
Formation of Glycoursodeoxycholate | glycine + Ursodeoxycholyl Coenzyme A => CoA + glycoursodeoxycholate | cytosol | - | BAAT | 11344576, 6631218
Transport of Bile Acid, Glycoursodeoxycholate, Active Transport | ATP [cytosol] + glycoursodeoxycholate [cytosol] + H2O [cytosol] => ADP [cytosol] + glycoursodeoxycholate [extracellular] + H+ [cytosol] + Pi [cytosol] | several | - | ABCB11 or ABCC3 or ABCC11 | 19498215 Closed in the default model.
Glycoursodeoxycholic acid sulfotransferase | glycoursodeoxycholate + PAPS => H+ + PAP + Glycoursodeoxycholic acid 3-sulfate | cytosol | 2.8.2.14 | SULT2A1 | 16949895, 19131563, 25210150 Closed in the default model.
MAR10108 | glycine + hyocholoyl-CoA => CoA + H+ + glycohyocholic acid | cytosol | - | - | 12810727, 6884990 Closed in the default model.
MAR10114 | glycine + dehydrocholoyl-CoA => CoA + H+ + glycodehydrocholic acid | cytosol | - | - | 12810727, 6884990 Closed in the default model.
MAR10131 | glycine + ursodeoxycholoyl-CoA => CoA + glycoursodeoxycholate | cytosol | - | - | - Closed in the default model.
3-dehydro-lithocholic acid formation | H+ + lithocholate + NADPH + O2 => 2 H2O + NADP+ + 3-dehydro-Lithocholate | cytosol | 1.14.13.97 | CYP3A4 | 15708356, 17263554 Closed in the default model.
UDP-Glucuronosyltransferase (UGT) cytosolic (lithocholic acid) | lithocholate + UDP-glucuronate => UDP + Lithocholic acid-24glucuronide, CDCA-24G | cytosol | 2.4.1.17 | UGT2A3 or UGT2B7 or UGT2A1 or UGT1A3 | 17058234, 23756265, 25210150 Closed in the default model.
UDP-Glucuronosyltransferase (UGT) cytosolic (lithocholic acid) | lithocholate + UDP-glucuronate => UDP + Lithocholic acid-3glucuronide, CDCA-3G | cytosol | 2.4.1.17 | UGT2A3 or UGT2B7 or UGT2A1 | 17058234, 23756265, 25210150, 16749861, 10529008, 21995321 Closed in the default model.
Lithocholic acid sulfotransferase | lithocholate + PAPS => H+ + PAP + Lithocholic acid 3-sulfate | cytosol | 2.8.2.14 | SULT2A1 | 16949895, 19131563, 25210150 Closed in the default model.
Formation of Tauroursodeoxycholate | taurine + Ursodeoxycholyl Coenzyme A => CoA + tauroursodeoxycholate | cytosol | - | BAAT | 11344576, 6631218
Transport of Bile Acid, Tauroursodeoxycholate, Active Transport | ATP [cytosol] + H2O [cytosol] + tauroursodeoxycholate [cytosol] => ADP [cytosol] + H+ [cytosol] + Pi [cytosol] + tauroursodeoxycholate [extracellular] | several | - | ABCB11 or ABCC3 or ABCC11 | 19498215 Closed in the default model.
Tauroursodeoxycholic acid sulfotransferase | PAPS + tauroursodeoxycholate => H+ + PAP + Tauroursodeoxycholic acid 3-sulfate | cytosol | 2.8.2.14 | SULT2A1 | 16949895, 19131563, 25210150 Closed in the default model.
MAR10099 | taurine + omega-muricholoyl-CoA => CoA + H+ + tauro-omega-muricholic acid | cytosol | - | - | 12810727, 6884990 Closed in the default model.
MAR10107 | taurine + hyocholoyl-CoA => CoA + H+ + taurohyocholic acid | cytosol | - | - | 12810727, 6884990 Closed in the default model.
MAR10113 | taurine + dehydrocholoyl-CoA => CoA + H+ + taurodehydrocholic acid | cytosol | - | - | 12810727, 6884990 Closed in the default model.
MAR10130 | taurine + ursodeoxycholoyl-CoA => CoA + tauroursodeoxycholate | cytosol | - | - | - Closed in the default model.
3-dehydrocholic acid formation | cholate + H+ + NADPH + O2 => 2 H2O + NADP+ + 3-Dehydrocholic acid; 3oxo-7alpha,12alpha-Dihydroxy-5beta-cholan-24-oic acid | cytosol | 1.14.13.97 | CYP3A4 | 15708356, 17263554 Closed in the default model.
UDP-Glucuronosyltransferase (UGT) cytosolic (cholic acid) | cholate + UDP-glucuronate => UDP + Cholic acid-24glucuronide, CA-24G | cytosol | 2.4.1.17 | UGT2A1 | 10529008, 8244999, 21995321, 23756265 Closed in the default model.
Cholic acid sulfotransferase | cholate + PAPS => H+ + PAP + Cholic acid 3-sulfate | cytosol | 2.8.2.14 | SULT2A1 | 16949895, 19131563, 25210150 Closed in the default model.
MAR01673 | 7alpha-hydroxycholest-4-en-3-one + H+ + NADPH => 7alpha-hydroxy-5beta-cholestan-3-one + NADP+ | cytosol | 1.3.1.3, 1.3.99.6 | AKR1D1 | 7508385 Closed in the default model.
MAR01676 | 7alpha-hydroxy-5beta-cholestan-3-one + H+ + NADPH => 5beta-cholestane-3alpha,7alpha-diol + NADP+ | cytosol | 1.1.1.213, 1.1.1.50 | AKR1C2 or AKR1C1 or AKR1C3 or AKR1C4 | 1554355, 1591235, 3459552 Closed in the default model.
MAR01681 | 5beta-cholestane-3alpha,7alpha-diol + H+ + NADPH + O2 => 5beta-cholestane-3alpha,7alpha,26-triol + H2O + NADP+ | cytosol | 1.14.13.15 | CYP27A1 | 1708392, 2019602, 9660774 Closed in the default model.
RE1826C | 5beta-cholestane-3alpha,7alpha-diol + H+ + NADPH + O2 => H2O + NADP+ + 5beta-cholestane-3alpha,7alpha,27-triol | cytosol | 1.1.1.1 | - | 11454857 Closed in the default model.
RE1804C | NAD+ + 5beta-cholestane-3alpha,7alpha,27-triol => 3alpha,7alpha-dihydroxy-5beta-cholestan-26-al + H+ + NADH | cytosol | 1.5.3.11 | - | 9660774 Closed in the default model.
MAR01684 | 3alpha,7alpha-dihydroxy-5beta-cholestan-26-al + H+ + NADH => 5beta-cholestane-3alpha,7alpha,26-triol + NAD+ | cytosol | 1.1.1.1 | ADHFE1 or ADH6 or ADH1A or ADH7 or ADH1B or ADH5 or ADH4 or ADH1C | 5487878, 6338006, 6379302 Closed in the default model.
MAR01692 | 3alpha,7alpha-dihydroxy-5beta-cholestan-26-al + H2O + NAD+ => 3alpha,7alpha-dihydroxy-5beta-cholestanate + 2 H+ + NADH | cytosol | 1.2.1.3 | ALDH3A2 or ALDH2 or ALDH1B1 or ALDH9A1 or ALDH7A1 | 11182138, 8155713, 9538213 Closed in the default model.
MAR01697 | 3alpha,7alpha-dihydroxy-5beta-cholestanate + ATP + CoA => 25(R)DHCA-CoA + AMP + PPi | cytosol | 6.2.1.28, 6.2.1.7 | SLC27A5 or SLC27A2 | 10479480, 10749848, 11980911
Propionyl Coenzyme A C2-Trimethyltridecanoyltransferase | 25(R)DHCA-CoA + CoA + O2 => chenodeoxycholoyl-CoA + H2O + propanoyl-CoA | cytosol | 2.3.1.154 | - | 10706581 Closed in the default model.
MAR01718 | chenodeoxycholoyl-CoA + H2O => chenodiol + CoA + H+ | cytosol | 3.1.2.2 | ACOT7 or ACOT2 or BAAT or ACOT4 or ACOT1 or ACOT6 | 11673457, 11454857, 10944470, 10817395 Closed in the default model.
MAR01726 | AMP + chenodeoxycholoyl-CoA + PPi <=> ATP + chenodiol + CoA | cytosol | 6.2.1.7 | SLC27A5 or SLC27A2 | 10749848, 10884298, 15026425, 438652, 6173037
MAR01729 | chenodiol + PAPS => H+ + PAP + sulfochenodeoxycholate | cytosol | 2.8.2.14 | SULT2A1 | -
MAR01730 | H2O + sulfochenodeoxycholate => chenodiol + H+ + sulfate | cytosol | 3.1.6.2 | STS | 1606923, 10049998 Closed in the default model.
RE1807C | 3alpha,7alpha-dihydroxy-5beta-cholestan-26-al + H2O + NADP+ => 3alpha,7alpha-dihydroxy-5beta-cholestanate + 2 H+ + NADPH | cytosol | 5.3.3.8 | - | 9660774 Closed in the default model.
MAR01678 | 7alpha-hydroxy-5beta-cholestan-3-one + H+ + NADH => 5beta-cholestane-3alpha,7alpha-diol + NAD+ | cytosol | 1.1.1.50 | AKR1C4 | 1554355, 1591235, 3459552 Closed in the default model.
MAR01682 | 5beta-cholestane-3alpha,7alpha-diol + H+ + NADPH + O2 => 5beta-cholestane-3alpha,7alpha,26-triol + H2O + NADP+ | mitochondria | 1.14.13.15 | CYP27A1 | 1708392, 2019602, 9660774 Closed in the default model.

Subsystem: Bile acid biosynthesis